A KEGG organism pathway
Organism: Neogale vison (American mink) (Eukaryotes > Animals > Mammals > Carnivora) (part 5 of 15)
Projected from a reference pathway through KEGG orthologs, so not all of it need apply to this organism.

## Reaction sequence 46
(5) (Gal)1 (GlcNAc)2 (S)1 <=> (Gal)1 (GlcNAc)1 (S)1. G13074 + H2O <=> G01391 + N-Acetyl-D-glucosamine (R07809, EC 3.2.1.52). Catalysed by hexosaminidase: HEXA (122894343), HEXB (122918551).
Alternative to steps 4-5: (Gal)1 (GlcNAc)2 (S)2 <=> (Gal)1 (GlcNAc)1 (S)1. G13073 + H2O <=> G01391 + N-Acetyl-D-glucosamine 6-sulfate (R07810, EC 3.2.1.52). Catalysed by hexosaminidase: HEXA, HEXB.

## Reaction sequence 47
(1) GTP <=> (8S)-3',8-Cyclo-7,8-dihydroguanosine 5'-triphosphate. GTP + S-Adenosyl-L-methionine + Reduced acceptor <=> (8S)-3',8-Cyclo-7,8-dihydroguanosine 5'-triphosphate + 5'-Deoxyadenosine + L-Methionine + Acceptor (R09394, EC 4.1.99.22). Catalysed by GTP 3',8-cyclase / cyclic pyranopterin monophosphate synthase: MOCS1 (122907706).
(2) (8S)-3',8-Cyclo-7,8-dihydroguanosine 5'-triphosphate <=> Precursor Z. (8S)-3',8-Cyclo-7,8-dihydroguanosine 5'-triphosphate + H2O <=> Precursor Z + Diphosphate (R11372, EC 4.6.1.17). Catalysed by GTP 3',8-cyclase / cyclic pyranopterin monophosphate synthase: MOCS1.
(3) Precursor Z <=> Molybdopterin. Precursor Z + 2 Thiocarboxy-[sulfur-carrier protein] <=> Molybdopterin + 2 Sulfur-carrier protein (R09395, EC 2.8.1.12). Catalysed by molybdopterin synthase catalytic subunit: MOCS2 (122894352).
(4) Molybdopterin <=> Adenylated molybdopterin. ATP + Molybdopterin <=> Diphosphate + Adenylated molybdopterin (R09726, EC 2.7.7.75). Catalysed by gephyrin: GPHN (122893801).
(5) Adenylated molybdopterin <=> Molybdoenzyme molybdenum cofactor. Adenylated molybdopterin + Molybdate <=> Molybdoenzyme molybdenum cofactor + AMP + H2O (R09735, EC 2.10.1.1). Catalysed by gephyrin: GPHN.

## Reaction sequence 48
(1) GMP <=> Guanosine. GMP + H2O <=> Guanosine + Orthophosphate (R01227, EC 3.1.3.5). Catalysed by 5'-nucleotidase: NT5C1A, NT5C2, NT5C, NT5M, NT5C1B; 5'-nucleotidase: NT5E.
(2) Guanosine <=> Guanine. Guanosine + Orthophosphate <=> Guanine + alpha-D-Ribose 1-phosphate (R02147, EC 2.4.2.1). Catalysed by purine-nucleoside phosphorylase: PNP; purine-nucleoside/S-methyl-5'-thioadenosine phosphorylase / adenosine deaminase: LACC1.
(3) Guanine <=> Xanthine. Guanine + H2O <=> Xanthine + Ammonia (R01676, EC 3.5.4.3). Catalysed by guanine deaminase: GDA (122917701).
(4) Xanthine <=> Urate. Reaction R02103 (XDH), as in step 7 of reaction sequence 16. Alternatively: Reaction R02107 (XDH), as in step 7 of reaction sequence 16.

## Reaction sequence 49 (genes listed for only part of it)
(1) UDP-N-acetyl-alpha-D-glucosamine <=> N-Acetyl-D-mannosamine. UDP-N-acetyl-alpha-D-glucosamine + H2O <=> N-Acetyl-D-mannosamine + UDP (R00414, EC 3.2.1.183). Catalysed by bifunctional UDP-N-acetylglucosamine 2-epimerase / N-acetylmannosamine kinase: GNE (122917463).
(2) N-Acetyl-D-mannosamine <=> N-Acetyl-D-mannosamine 6-phosphate. ATP + N-Acetyl-D-mannosamine <=> ADP + N-Acetyl-D-mannosamine 6-phosphate (R02705, EC 2.7.1.60). Catalysed by bifunctional UDP-N-acetylglucosamine 2-epimerase / N-acetylmannosamine kinase: GNE.
(3) N-Acetyl-D-mannosamine 6-phosphate <=> N-Acetylneuraminate 9-phosphate. N-Acetylneuraminate 9-phosphate + Orthophosphate <=> N-Acetyl-D-mannosamine 6-phosphate + Phosphoenolpyruvate + H2O (R04435, EC 2.5.1.56, 2.5.1.57). Catalysed by sialic acid synthase: NANS (122917426).
(4) N-Acetylneuraminate 9-phosphate <=> N-Acetylneuraminate. N-Acetylneuraminate 9-phosphate + H2O <=> N-Acetylneuraminate + Orthophosphate (R01805, EC 3.1.3.29). Catalysed by N-acylneuraminate-9-phosphatase: NANP (122916437).
(5) N-Acetylneuraminate <=> CMP-N-acetylneuraminate. CTP + N-Acetylneuraminate <=> Diphosphate + CMP-N-acetylneuraminate (R01117, EC 2.7.7.43). Catalysed by N-acylneuraminate/3-deoxy-D-glycero-D-galacto-nononate cytidylyltransferase: CMAS (122891491).
(6) CMP-N-acetylneuraminate <=> CMP-N-glycoloylneuraminate. Reaction R01115. No gene is listed for this step.

## Reaction sequence 50
(1) L-Tyrosine <=> 3-Iodo-L-tyrosine. Hydroiodic acid + 3-Iodo-L-tyrosine <=> Iodine + L-Tyrosine (R03539, EC 1.11.1.8). Catalysed by thyroid peroxidase: TPO (122915502).
(2) 3-Iodo-L-tyrosine <=> 3,5-Diiodo-L-tyrosine. Hydroiodic acid + 3,5-Diiodo-L-tyrosine <=> 3-Iodo-L-tyrosine + Iodine (R03973, EC 1.11.1.8). Catalysed by thyroid peroxidase: TPO.
(3) 3,5-Diiodo-L-tyrosine <=> Triiodothyronine. 3-Iodo-L-tyrosine + 3,5-Diiodo-L-tyrosine + Hydrogen peroxide <=> Triiodothyronine + Dehydroalanine + 2 H2O (R03953, EC 1.11.1.8). Catalysed by thyroid peroxidase: TPO.
(4) From the product of step 2: 3,5-Diiodo-L-tyrosine <=> Thyroxine. 2 3,5-Diiodo-L-tyrosine + Hydrogen peroxide <=> Thyroxine + Dehydroalanine + 2 H2O (R03208, EC 1.11.1.8). Catalysed by thyroid peroxidase: TPO.

## Reaction sequence 51
(1) L-Methionine <=> S-Adenosyl-L-methionine. Reaction R00177 (MAT2B, MAT1A, MAT2A), as in step 1 of reaction sequence 12.
(2) S-Adenosyl-L-methionine <=> S-Adenosyl-L-homocysteine. S-Adenosyl-L-methionine + DNA cytosine <=> S-Adenosyl-L-homocysteine + 5-Methylcytosine in DNA (R04858, EC 2.1.1.37). Catalysed by DNA (cytosine-5)-methyltransferase 1: DNMT1 (122909746); DNA (cytosine-5)-methyltransferase 3: DNMT3A (122915260), DNMT3B (122916161).
(3) S-Adenosyl-L-homocysteine <=> L-Homocysteine. S-Adenosyl-L-homocysteine + H2O <=> Adenosine + L-Homocysteine (R00192, EC 3.13.2.1). Catalysed by adenosylhomocysteinase: AHCYL1 (122900303), AHCYL2 (122905058), AHCY (122916146).
(4) L-Serine + L-Homocysteine <=> L-Cystathionine. L-Serine + L-Homocysteine <=> L-Cystathionine + H2O (R01290, EC 4.2.1.22). Catalysed by cystathionine beta-synthase: CBS (122908265).

## Reaction sequence 52
(1) IMP <=> N6-(1,2-Dicarboxyethyl)-AMP. GTP + IMP + L-Aspartate <=> GDP + Orthophosphate + N6-(1,2-Dicarboxyethyl)-AMP (R01135, EC 6.3.4.4). Catalysed by adenylosuccinate synthase: ADSS1 (122893515), ADSS2 (122918528).
(2) N6-(1,2-Dicarboxyethyl)-AMP <=> AMP. N6-(1,2-Dicarboxyethyl)-AMP <=> Fumarate + AMP (R01083, EC 4.3.2.2). Catalysed by adenylosuccinate lyase: ADSL.
(3) AMP => ADP. ATP + AMP <=> 2 ADP (R00127, EC 2.7.4.3). Catalysed by adenylate kinase: AK7 (122893920), AK2 (122899718), AK4 (122900051), AK5 (122900106), 122909825, AK8 (122917142), AK1 (122917223); adenylate kinase: AK6 (122918830); adenylate/nucleoside-diphosphate kinase: AK9. Alternatively: Nucleoside triphosphate + AMP <=> NDP + ADP (R00333, EC 2.7.4.10). Catalysed by nucleoside-triphosphate--adenylate kinase: AK3 (122917750).
(4) ADP <=> ATP. ATP + NDP <=> ADP + Nucleoside triphosphate (R00331, EC 2.7.4.6). Catalysed by nucleoside-diphosphate kinase: 122889504, NME3, NME4, 122906567, 122906568, NME6, 122913568, 122913800, NME7; adenylate/nucleoside-diphosphate kinase: AK9.

## Reaction sequence 53
(1) 1-Phosphatidyl-D-myo-inositol <=> 1-Phosphatidyl-1D-myo-inositol 4-phosphate. ATP + 1-Phosphatidyl-D-myo-inositol <=> ADP + 1-Phosphatidyl-1D-myo-inositol 4-phosphate (R03361, EC 2.7.1.67). Catalysed by phosphatidylinositol 4-kinase A: PI4KA (122903193); phosphatidylinositol 4-kinase type 2: PI4K2B (122890133), PI4K2A (122900984); phosphatidylinositol 4-kinase B: PI4KB (122900503).
(2) 1-Phosphatidyl-1D-myo-inositol 4-phosphate <=> 1-Phosphatidyl-D-myo-inositol 4,5-bisphosphate. ATP + 1-Phosphatidyl-1D-myo-inositol 4-phosphate <=> ADP + 1-Phosphatidyl-D-myo-inositol 4,5-bisphosphate (R03469, EC 2.7.1.68). Catalysed by 1-phosphatidylinositol-4-phosphate 5-kinase: PIP5K1A (122900499), PIP5K1C (122909883), PIP5K1B (122917723); phosphatidylinositol-4-phosphate 5-kinase-like protein 1: PIP5KL1 (122917218).
(3) 1-Phosphatidyl-D-myo-inositol 4,5-bisphosphate <=> D-myo-Inositol 1,4,5-trisphosphate. 1-Phosphatidyl-D-myo-inositol 4,5-bisphosphate + H2O <=> D-myo-Inositol 1,4,5-trisphosphate + 1,2-Diacyl-sn-glycerol (R03435, EC 3.1.4.11). Catalysed by phosphatidylinositol phospholipase C, gamma-1: PLCG1 (122916074); phosphatidylinositol phospholipase C, delta: 122897958, PLCD4 (122902310), PLCD3 (122906123), PLCD1 (122909082); phosphatidylinositol phospholipase C, beta: PLCB3 (122913059), PLCB1 (122916255), PLCB4 (122916256); phosphatidylinositol phospholipase C, gamma-2: PLCG2 (122911198); phosphatidylinositol phospholipase C, epsilon: PLCE1 (122900943); phosphatidylinositol phospholipase C, zeta: PLCZ1 (122891596); phosphatidylinositol phospholipase C, eta: PLCH2 (122899356), PLCH1 (122908625).
(4) D-myo-Inositol 1,4,5-trisphosphate <=> 1D-myo-Inositol 1,3,4,5-tetrakisphosphate. ATP + D-myo-Inositol 1,4,5-trisphosphate <=> ADP + 1D-myo-Inositol 1,3,4,5-tetrakisphosphate (R03433, EC 2.7.1.127). Catalysed by 1D-myo-inositol-triphosphate 3-kinase: ITPKA (122893099), ITPKC (122912049), ITPKB (122918678).

## Reaction sequence 54
(1) 1D-myo-Inositol 1,3,4,5-tetrakisphosphate <=> 1D-myo-Inositol 1,3,4-trisphosphate. 1D-myo-Inositol 1,3,4,5-tetrakisphosphate + H2O <=> 1D-myo-Inositol 1,3,4-trisphosphate + Orthophosphate (R03430, EC 3.1.3.56). Catalysed by inositol polyphosphate 5-phosphatase INPP5A: INPP5A (122901232); inositol polyphosphate 5-phosphatase INPP5J/K: INPP5J (122903245), INPP5K (122906352).
(2) 1D-myo-Inositol 1,3,4-trisphosphate <=> D-myo-Inositol 3,4-bisphosphate. 1D-myo-Inositol 1,3,4-trisphosphate + H2O <=> D-myo-Inositol 3,4-bisphosphate + Orthophosphate (R03427, EC 3.1.3.57). Catalysed by inositol polyphosphate 1-phosphatase: INPP1 (122902122).
(3) D-myo-Inositol 3,4-bisphosphate <=> 1D-myo-Inositol 3-phosphate. D-myo-Inositol 3,4-bisphosphate + H2O <=> 1D-myo-Inositol 3-phosphate + Orthophosphate (R04372, EC 3.1.3.66). Catalysed by inositol polyphosphate-4-phosphatase: INPP4A (122916446), INPP4B (122919147).
(4) 1D-myo-Inositol 3-phosphate <=> myo-Inositol. 1D-myo-Inositol 3-phosphate + H2O <=> myo-Inositol + Orthophosphate (R01187, EC 3.1.3.25). Catalysed by myo-inositol-1(or 4)-monophosphatase: IMPA2 (122903128), IMPA1 (122904483).

## Reaction sequence 55
(1) [Protein]-L-serine <=> (Xyl)1 (Ser)1. UDP-D-xylose + [Protein]-L-serine <=> UDP + G00154 (R05925, EC 2.4.2.26). Catalysed by protein xylosyltransferase: XYLT1 (122895646), XYLT2 (122906584).
(2) (Xyl)1 (Ser)1 <=> (Gal)1 (Xyl)1 (Ser)1. UDP-D-galactose + G00154 <=> UDP + G00155 (R05926, EC 2.4.1.133). Catalysed by xylosylprotein 4-beta-galactosyltransferase: B4GALT7 (122916013).
(3) (Gal)1 (Xyl)1 (Ser)1 <=> (Gal)2 (Xyl)1 (Ser)1. UDP-D-galactose + G00155 <=> UDP + G00156 (R05927, EC 2.4.1.134). Catalysed by galactosylxylosylprotein 3-beta-galactosyltransferase: B3GALT6 (122899323).
(4) (Gal)2 (Xyl)1 (Ser)1 <=> (Gal)2 (GlcA)1 (Xyl)1 (Ser)1. UDP-D-glucuronate + G00156 <=> UDP + G00157 (R05928, EC 2.4.1.135). Catalysed by galactosylgalactosylxylosylprotein 3-beta-glucuronosyltransferase 3: B3GAT3 (122913006).

## Reaction sequence 56
(1) L-Tryptophan <=> 5-Hydroxy-L-tryptophan. Tetrahydrobiopterin + L-Tryptophan + Oxygen <=> 5-Hydroxy-L-tryptophan + Dihydrobiopterin + H2O (R01814, EC 1.14.16.4). Catalysed by tryptophan 5-monooxygenase: TPH2 (122891145), TPH1 (122914281).
(2) 5-Hydroxy-L-tryptophan <=> Serotonin. 5-Hydroxy-L-tryptophan <=> Serotonin + CO2 (R02701, EC 4.1.1.28). Catalysed by aromatic-L-amino-acid/L-tryptophan decarboxylase: DDC.
(3) Serotonin <=> N-Acetylserotonin. Acetyl-CoA + Serotonin <=> CoA + N-Acetylserotonin (R02911, EC 2.3.1.87). Catalysed by arylalkylamine N-acetyltransferase: AANAT (122907529).
(4) N-Acetylserotonin <=> Melatonin. S-Adenosyl-L-methionine + N-Acetylserotonin <=> S-Adenosyl-L-homocysteine + Melatonin (R03130, EC 2.1.1.4). Catalysed by acetylserotonin O-methyltransferase: ASMT (122896952).

## Reaction sequence 57 (genes listed for only part of it)
(1) L-Histidine <=> Urocanate. L-Histidine <=> Urocanate + Ammonia (R01168, EC 4.3.1.3). Catalysed by histidine ammonia-lyase: HAL (122892566).
(2) Urocanate <=> 4-Imidazolone-5-propanoate. 4-Imidazolone-5-propanoate <=> Urocanate + H2O (R02914, EC 4.2.1.49). Catalysed by urocanate hydratase: UROC1 (122910595).
(3) 4-Imidazolone-5-propanoate <=> N-Formimino-L-glutamate. 4-Imidazolone-5-propanoate + H2O <=> N-Formimino-L-glutamate (R02288, EC 3.5.2.7). Catalysed by imidazolonepropionase: AMDHD1 (122891851).
(4) N-Formimino-L-glutamate <=> N-Formyl-L-glutamate. Reaction R02286. No gene is listed for this step.
(5) N-Formyl-L-glutamate <=> L-Glutamate. Reaction R00525. No gene is listed for this step.
Alternative to steps 4-5: N-Formimino-L-glutamate <=> L-Glutamate. 5-Formiminotetrahydrofolate + L-Glutamate <=> Tetrahydrofolate + N-Formimino-L-glutamate (R02287, EC 2.1.2.5). Catalysed by glutamate formiminotransferase / formiminotetrahydrofolate cyclodeaminase: FTCD (122908219).

## Reaction sequence 58
(1) Glycine + Lipoylprotein <=> [Protein]-S8-aminomethyldihydrolipoyllysine + CO2 (R03425, EC 1.4.4.2). Catalysed by glycine cleavage system P protein (glycine dehydrogenase): GLDC (122917610).
(2) [Protein]-S8-aminomethyldihydrolipoyllysine + Tetrahydrofolate <=> Dihydrolipoylprotein + 5,10-Methylenetetrahydrofolate + Ammonia (R04125, EC 2.1.2.10). Catalysed by glycine cleavage system T protein (aminomethyltransferase): AMT (122909428).
(3) Dihydrolipoylprotein <=> Lipoylprotein. Dihydrolipoylprotein + NAD+ <=> Lipoylprotein + NADH + H+ (R03815, EC 1.8.1.4). Catalysed by dihydrolipoyl dehydrogenase: DLD.
(4) From the substrate of step 2: Glycine + Tetrahydrofolate <=> Ammonia + 5,10-Methylenetetrahydrofolate. Glycine + Tetrahydrofolate + NAD+ <=> 5,10-Methylenetetrahydrofolate + Ammonia + CO2 + NADH + H+ (R01221, EC 1.4.1.27). Catalysed by glycine cleavage system P protein (glycine dehydrogenase): GLDC; dihydrolipoyl dehydrogenase: DLD; glycine cleavage system T protein (aminomethyltransferase): AMT; glycine cleavage system H protein: GCSH (122911206).

## Reaction sequence 59
(1) D-Galactose <=> alpha-D-Galactose (R10619, EC 5.1.3.3). Catalysed by aldose 1-epimerase: GALM (122915143).
(2) alpha-D-Galactose <=> alpha-D-Galactose 1-phosphate. ATP + alpha-D-Galactose <=> ADP + alpha-D-Galactose 1-phosphate (R01092, EC 2.7.1.6). Catalysed by galactokinase: GALK1 (122905981).
(3) alpha-D-Galactose 1-phosphate + UDP-glucose <=> UDP-alpha-D-galactose + D-Glucose 1-phosphate. UDP-glucose + alpha-D-Galactose 1-phosphate <=> D-Glucose 1-phosphate + UDP-alpha-D-galactose (R00955, EC 2.7.7.12). Catalysed by UDPglucose--hexose-1-phosphate uridylyltransferase: GALT (122917507).
(4) UDP-alpha-D-galactose <=> UDP-glucose. UDP-glucose <=> UDP-alpha-D-galactose (R00291, EC 5.1.3.2). Catalysed by UDP-glucose 4-epimerase: GALE (122899566).

## Reaction sequence 60
(1) N-Acylsphingosine <=> Galactosylceramide. UDP-alpha-D-galactose + N-Acylsphingosine <=> UDP + Galactosylceramide (R01500, EC 2.4.1.47). Catalysed by ceramide galactosyltransferase: UGT8 (122889228).
(2) Galactosylceramide <=> Sulfatide. 3'-Phosphoadenylyl sulfate + Galactosylceramide <=> Adenosine 3',5'-bisphosphate + Sulfatide (R04017, EC 2.8.2.11). Catalysed by galactosylceramide sulfotransferase: GAL3ST1 (122903260).
(3) New starting compound: 1-Alkyl-2-acylglycerol <=> Galactosyl-1-alkyl-2-acylglycerol. 1-Alkyl-2-acylglycerol + UDP-alpha-D-galactose <=> Galactosyl-1-alkyl-2-acylglycerol + UDP (R10804, EC 2.4.1.47). Catalysed by ceramide galactosyltransferase: UGT8.
(4) Galactosyl-1-alkyl-2-acylglycerol <=> Seminolipid. 3'-Phosphoadenylyl sulfate + Galactosyl-1-alkyl-2-acylglycerol <=> Adenosine 3',5'-bisphosphate + Seminolipid (R10805, EC 2.8.2.11). Catalysed by galactosylceramide sulfotransferase: GAL3ST1.

## Reaction sequence 61 (genes listed for only part of it)
(1) Dermatan sulfate <=> (GalNAc)2 (GlcA)1 (LIdoA)1 (S)3. Reaction R07820. No gene is listed for this step.
(2) (GalNAc)2 (GlcA)1 (LIdoA)1 (S)3 <=> (GalNAc)2 (GlcA)1 (LIdoA)1 (S)2. G13041 + H2O <=> G13042 + Sulfate (R07821, EC 3.1.6.13). Catalysed by iduronate 2-sulfatase: IDS.
(3) (GalNAc)2 (GlcA)1 (LIdoA)1 (S)2 <=> (GalNAc)2 (GlcA)1 (S)2. G13042 + H2O <=> G12336 + L-Iduronic acid (R07822, EC 3.2.1.76). Catalysed by L-iduronidase: IDUA.
(4) (GalNAc)2 (GlcA)1 (S)2 <=> (GalNAc)2 (GlcA)1 (S)1. G12336 + H2O <=> G13043 + Sulfate (R07823, EC 3.1.6.12). Catalysed by arylsulfatase B: ARSB (122918276).
(5) (GalNAc)2 (GlcA)1 (S)1 <=> DWA-2. G13043 + H2O <=> DWA-2 + N-Acetylgalactosamine (R07824, EC 3.2.1.35). Catalysed by hyaluronoglucosaminidase: 122904111, SPAM1 (122904112), 122905438, HYAL2 (122909398), HYAL1 (122909399), HYAL3 (122909400).

## Reaction sequence 62
(1) Acetyl-CoA <=> Malonyl-CoA. ATP + Acetyl-CoA + HCO3- <=> ADP + Orthophosphate + Malonyl-CoA (R00742, EC 6.4.1.2). Catalysed by acetyl-CoA carboxylase / biotin carboxylase 2: ACACB (122903326); acetyl-CoA carboxylase / biotin carboxylase 1: ACACA (122906479).
(2) Malonyl-CoA <=> Malonyl-[acyl-carrier protein]. Malonyl-CoA + Acyl-carrier protein <=> CoA + Malonyl-[acyl-carrier protein] (R01626, EC 2.3.1.39, 2.3.1.85). Catalysed by [acyl-carrier-protein] S-malonyltransferase: MCAT (122892623); fatty acid synthase, animal type: FASN.
(3) From the substrate of step 1: Acetyl-CoA <=> Acetyl-[acyl-carrier protein]. Acetyl-CoA + Acyl-carrier protein <=> CoA + Acetyl-[acyl-carrier protein] (R01624, EC 2.3.1.85). Catalysed by fatty acid synthase, animal type: FASN.
(4) Acetyl-[acyl-carrier protein] + Malonyl-[acyl-carrier protein] <=> Acetoacetyl-[acp]. Reaction R04355 (FASN, OXSM), as in step 1 of reaction sequence 1.

## Reaction sequence 63
(1) sn-Glycerol 3-phosphate <=> 1-Acyl-sn-glycerol 3-phosphate. sn-Glycerol 3-phosphate + Acyl-CoA <=> 1-Acyl-sn-glycerol 3-phosphate + CoA (R00851, EC 2.3.1.15). Catalysed by glycerol-3-phosphate O-acyltransferase 1/2: GPAM (122901113), GPAT2 (122915767); glycerol-3-phosphate O-acyltransferase 3/4: GPAT4 (122889861), GPAT3 (122919275).
(2) 1-Acyl-sn-glycerol 3-phosphate <=> Phosphatidate. Phosphatidate + CoA <=> 1-Acyl-sn-glycerol 3-phosphate + Acyl-CoA (R02241, EC 2.3.1.51). Catalysed by lysophosphatidate acyltransferase: 122897933, AGPAT1 (122911330), AGPAT2 (122917130); lysocardiolipin and lysophospholipid acyltransferase: LCLAT1 (122915184); lysophospholipid acyltransferase 1/2: MBOAT1 (122913116), MBOAT2 (122915330); lysophosphatidic acid acyltransferase / lysophosphatidylinositol acyltransferase: AGPAT4 (122902749), AGPAT3 (122908238); lysophosphatidiate acyltransferase: AGPAT5 (122890034).
(3) Phosphatidate <=> 1,2-Diacyl-sn-glycerol. Phosphatidate + H2O <=> 1,2-Diacyl-sn-glycerol + Orthophosphate (R02239, EC 3.1.3.4). Catalysed by phospholipid phosphatase: PLPP1 (122889507), PLPP3 (122900016), PLPP2 (122909995); phosphatidate phosphatase LPIN: LPIN2 (122903007), LPIN1 (122915307), LPIN3 (122916072).
(4) 1,2-Diacyl-sn-glycerol <=> Triacylglycerol. Triacylglycerol + CoA <=> 1,2-Diacyl-sn-glycerol + Acyl-CoA (R02251, EC 2.3.1.20). Catalysed by diacylglycerol O-acyltransferase 1: DGAT1 (122904224); diacylglycerol O-acyltransferase 2: DGAT2 (122912570); 2-acylglycerol O-acyltransferase 3: MOGAT3 (122895291).

## Reaction sequence 64
(1) D-Fructose 6-phosphate <=> D-Glucosamine 6-phosphate. L-Glutamine + D-Fructose 6-phosphate <=> L-Glutamate + D-Glucosamine 6-phosphate (R00768, EC 2.6.1.16). Catalysed by glutamine---fructose-6-phosphate transaminase (isomerizing): GFPT1 (122914949), GFPT2 (122915639).
(2) D-Glucosamine 6-phosphate <=> N-Acetyl-D-glucosamine 6-phosphate. Acetyl-CoA + D-Glucosamine 6-phosphate <=> CoA + N-Acetyl-D-glucosamine 6-phosphate (R02058, EC 2.3.1.4). Catalysed by glucosamine-phosphate N-acetyltransferase: GNPNAT1 (122894068).
(3) N-Acetyl-D-glucosamine 6-phosphate <=> N-Acetyl-alpha-D-glucosamine 1-phosphate (R08193, EC 5.4.2.3). Catalysed by phosphoacetylglucosamine mutase: PGM3 (122905053).
(4) N-Acetyl-alpha-D-glucosamine 1-phosphate <=> UDP-N-acetyl-alpha-D-glucosamine. UTP + N-Acetyl-alpha-D-glucosamine 1-phosphate <=> Diphosphate + UDP-N-acetyl-alpha-D-glucosamine (R00416, EC 2.7.7.23). Catalysed by UDP-N-acetylglucosamine/UDP-N-acetylgalactosamine diphosphorylase: UAP1L1 (122917074), UAP1 (122918389).

## Reaction sequence 65
(1) L-Ornithine <=> L-Glutamate 5-semialdehyde. L-Ornithine + 2-Oxoglutarate <=> L-Glutamate 5-semialdehyde + L-Glutamate (R00667, EC 2.6.1.13). Catalysed by ornithine--oxo-acid transaminase: OAT (122901195).
(2) L-Glutamate 5-semialdehyde <=> (S)-1-Pyrroline-5-carboxylate. L-Glutamate 5-semialdehyde <=> (S)-1-Pyrroline-5-carboxylate + H2O (R03314). Non-enzymatic.
(3) (S)-1-Pyrroline-5-carboxylate <=> L-Proline. L-Proline + NAD+ <=> (S)-1-Pyrroline-5-carboxylate + NADH + H+ (R01248, EC 1.5.1.2). Catalysed by pyrroline-5-carboxylate reductase: PYCR3 (122904252), PYCR1 (122905877), PYCR2 (122918685). Alternatively: L-Proline + NADP+ <=> (S)-1-Pyrroline-5-carboxylate + NADPH + H+ (R01251, EC 1.5.1.2). Catalysed by pyrroline-5-carboxylate reductase: PYCR3, PYCR1, PYCR2.
(4) L-Proline <=> (S)-1-Pyrroline-5-carboxylate. L-Proline + Quinone <=> (S)-1-Pyrroline-5-carboxylate + Hydroquinone (R01253, EC 1.5.5.2). Catalysed by proline dehydrogenase: 122903148.

## Reaction sequence 66
(1) C22970 <=> C22971. C22970 + H2O <=> C22971 + Hexadecanoic acid (R13398, EC 3.-.-.-). Catalysed by GPI inositol-deacylase: PGAP1 (122902147).
(2) C22971 <=> C22963. C22971 + H2O <=> C22963 + Ethanolamine phosphate (R13399, EC 3.1.-.-). Catalysed by ethanolamine phosphate phosphodiesterase: MPPE1 (122903124).
(3) C22963 <=> C22964. C22963 + H2O <=> C22964 + Unsaturated fatty acid (R13394, EC 3.1.1.-). Catalysed by post-GPI attachment to proteins factor 3: PGAP3 (122906301).
(4) C22964 <=> C22965. C22964 + Stearoyl-CoA <=> C22965 + CoA (R13396, EC 2.3.1.-). Catalysed by post-GPI attachment to proteins factor 2: PGAP2 (122912639).

## Reaction sequence 67
(1) 3-Phospho-D-glycerate <=> 3-Phosphonooxypyruvate. 3-Phospho-D-glycerate + NAD+ <=> 3-Phosphonooxypyruvate + NADH + H+ (R01513, EC 1.1.1.95). Catalysed by D-3-phosphoglycerate dehydrogenase / 2-oxoglutarate reductase: PHGDH (122900393).
(2) 3-Phosphonooxypyruvate <=> O-Phospho-L-serine. O-Phospho-L-serine + 2-Oxoglutarate <=> 3-Phosphonooxypyruvate + L-Glutamate (R04173, EC 2.6.1.52). Catalysed by phosphoserine aminotransferase: PSAT1 (122917672).
(3) O-Phospho-L-serine <=> L-Serine. O-Phospho-L-serine + H2O <=> L-Serine + Orthophosphate (R00582, EC 3.1.3.3). Catalysed by phosphoserine phosphatase: PSPH (122895315).

## Reaction sequence 68
(1) L-Glutamate <=> 4-Aminobutanoate. L-Glutamate <=> 4-Aminobutanoate + CO2 (R00261, EC 4.1.1.15). Catalysed by glutamate decarboxylase: GAD2 (122891635), GAD1 (122902581), 122903565.
(2) 4-Aminobutanoate <=> Succinate semialdehyde. 4-Aminobutanoate + 2-Oxoglutarate <=> Succinate semialdehyde + L-Glutamate (R01648, EC 2.6.1.19). Catalysed by 4-aminobutyrate aminotransferase / (S)-3-amino-2-methylpropionate transaminase: ABAT (122896143).
(3) Succinate semialdehyde <=> Succinate. Succinate semialdehyde + NAD+ + H2O <=> Succinate + NADH + H+ (R00713, EC 1.2.1.24). Catalysed by succinate-semialdehyde dehydrogenase: ALDH5A1 (122908847).

## Reaction sequence 69
(1) Dimethylallyl diphosphate + Isopentenyl diphosphate <=> Geranyl diphosphate. Dimethylallyl diphosphate + Isopentenyl diphosphate <=> Diphosphate + Geranyl diphosphate (R01658, EC 2.5.1.1). Catalysed by farnesyl diphosphate synthase: FDPS (122918261); geranylgeranyl diphosphate synthase, type III: GGPS1 (122900576).
(2) Geranyl diphosphate + Isopentenyl diphosphate <=> trans,trans-Farnesyl diphosphate. Geranyl diphosphate + Isopentenyl diphosphate <=> Diphosphate + trans,trans-Farnesyl diphosphate (R02003, EC 2.5.1.10). Catalysed by farnesyl diphosphate synthase: FDPS; geranylgeranyl diphosphate synthase, type III: GGPS1.
(3) trans,trans-Farnesyl diphosphate + Isopentenyl diphosphate <=> Geranylgeranyl diphosphate. trans,trans-Farnesyl diphosphate + Isopentenyl diphosphate <=> Diphosphate + Geranylgeranyl diphosphate (R02061, EC 2.5.1.29). Catalysed by geranylgeranyl diphosphate synthase, type III: GGPS1.

## Reaction sequence 70
(1) 1D-myo-Inositol 1,3,4-trisphosphate <=> 1D-myo-Inositol 1,3,4,6-tetrakisphosphate. ATP + 1D-myo-Inositol 1,3,4-trisphosphate <=> ADP + 1D-myo-Inositol 1,3,4,6-tetrakisphosphate (R03429, EC 2.7.1.159). Catalysed by inositol-1,3,4-trisphosphate 5/6-kinase / inositol-tetrakisphosphate 1-kinase: ITPK1 (122894464).
(2) 1D-myo-Inositol 1,3,4,6-tetrakisphosphate <=> 1D-myo-Inositol 1,3,4,5,6-pentakisphosphate. ATP + 1D-myo-Inositol 1,3,4,6-tetrakisphosphate <=> ADP + 1D-myo-Inositol 1,3,4,5,6-pentakisphosphate (R03478, EC 2.7.1.140). Catalysed by inositol-polyphosphate multikinase: IPMK (122900685).
(3) 1D-myo-Inositol 1,3,4,5,6-pentakisphosphate <=> Phytic acid. Phytic acid + ADP <=> 1D-myo-Inositol 1,3,4,5,6-pentakisphosphate + ATP (R05202, EC 2.7.1.158). Catalysed by inositol-pentakisphosphate 2-kinase: IPPK (122917770).

## Reaction sequence 71
(1) (Gal)2 (GlcA)1 (Xyl)1 (Ser)1 <=> (Gal)2 (GalNAc)1 (GlcA)1 (Xyl)1 (Ser)1. UDP-N-acetyl-D-galactosamine + G00157 <=> UDP + G00158 (R05929, EC 2.4.1.174). Catalysed by chondroitin sulfate N-acetylgalactosaminyltransferase 1/2: CSGALNACT1 (122889841), CSGALNACT2 (122900897).
(2) (Gal)2 (GalNAc)1 (GlcA)1 (Xyl)1 (Ser)1 <=> (Gal)2 (GalNAc)1 (GlcA)2 (Xyl)1 (Ser)1. UDP-D-glucuronate + G00158 <=> UDP + G00159 (R05931, EC 2.4.1.226). Catalysed by chondroitin polymerizing factor: CHPF (122902345); chondroitin polymerizing factor 2: CHPF2 (122905210); chondroitin sulfate synthase: CHSY3 (122892136), CHSY1 (122894720).
(3) (Gal)2 (GalNAc)1 (GlcA)2 (Xyl)1 (Ser)1 <=> (Gal)2 (GalNAc)2 (GlcA)2 (Xyl)1 (Ser)1. UDP-N-acetyl-D-galactosamine + G00159 <=> UDP + G00160 (R05932, EC 2.4.1.175). Catalysed by chondroitin polymerizing factor: CHPF; chondroitin sulfate synthase: CHSY3, CHSY1.

## Reaction sequence 72
(1) (Gal)2 (GlcA)1 (Xyl)1 (Ser)1 <=> (Gal)2 (GlcA)1 (GlcNAc)1 (Xyl)1 (Ser)1. UDP-N-acetyl-D-glucosamine + G00157 <=> UDP + G00162 (R05930, EC 2.4.1.223). Catalysed by alpha-1,4-N-acetylglucosaminyltransferase EXTL2: EXTL2 (122900247); alpha-1,4-N-acetylglucosaminyltransferase EXTL3: EXTL3 (122889680).
(2) (Gal)2 (GlcA)1 (GlcNAc)1 (Xyl)1 (Ser)1 <=> (Gal)2 (GlcA)2 (GlcNAc)1 (Xyl)1 (Ser)1. UDP-D-glucuronate + G00162 <=> UDP + G00163 (R05935, EC 2.4.1.225). Catalysed by glucuronyl/N-acetylglucosaminyl transferase EXT1: EXT1 (122904351); glucuronyl/N-acetylglucosaminyl transferase EXT2: EXT2 (122912861).
(3) (Gal)2 (GlcA)2 (GlcNAc)1 (Xyl)1 (Ser)1 <=> (Gal)2 (GlcA)2 (GlcNAc)2 (Xyl)1 (Ser)1. UDP-N-acetyl-D-glucosamine + G00163 <=> UDP + G00164 (R05936, EC 2.4.1.224). Catalysed by alpha-1,4-N-acetylglucosaminyltransferase EXTL1: EXTL1 (122899602); alpha-1,4-N-acetylglucosaminyltransferase EXTL3: EXTL3.

## Reaction sequence 73
(1) L-Arginine <=> Guanidinoacetate. L-Arginine + Glycine <=> L-Ornithine + Guanidinoacetate (R00565, EC 2.1.4.1). Catalysed by glycine amidinotransferase: GATM (122893382).
(2) Guanidinoacetate <=> Creatine. S-Adenosyl-L-methionine + Guanidinoacetate <=> S-Adenosyl-L-homocysteine + Creatine (R01883, EC 2.1.1.2). Catalysed by guanidinoacetate N-methyltransferase: GAMT (122910830).
(3) Creatine <=> Phosphocreatine. ATP + Creatine <=> ADP + Phosphocreatine (R01881, EC 2.7.3.2). Catalysed by creatine kinase: CKB (122893579), CKMT1A (122894435), 122911203, CKMT2 (122918039); creatine kinase M-type: CKM (122913903).
(4) Phosphocreatine <=> Creatinine. Phosphocreatine <=> Creatinine + Orthophosphate (R07420). Non-enzymatic.

## Reaction sequence 74
(1) Cholic acid <=> Choloyl-CoA. ATP + Cholic acid + CoA <=> AMP + Diphosphate + Choloyl-CoA (R02794, EC 6.2.1.7). Catalysed by solute carrier family 27 (fatty acid transporter), member 5: SLC27A5 (122912093).
(2) Choloyl-CoA <=> Taurocholate. Choloyl-CoA + Taurine <=> CoA + Taurocholate (R03720, EC 2.3.1.65). Catalysed by bile acid-CoA:amino acid N-acyltransferase: 122917401, 122917402.

This pathway is Metabolic pathways - Neogale vison (American mink).
KEGG pathway nvs01100
